ecModel_batch (SysBioChalmers/EnzymeConstrained_humanModels): Butanoate metabolism
Organism: Homo sapiens
26 reactions and 15 genes.

reaction | equation | compartment | EC | gene rule | PMID
HMR_1436No1: (No1) | acetoacetate [cytosol] + ATP [cytosol] + CoA [cytosol] + 6.3371e-05 prot_Q86V21 [extracellular] -> acetoacetyl-CoA [cytosol] + AMP [cytosol] + PPi [cytosol] | several | - | AACS | -
HMR_1434No1: (No1) | acetoacetyl-CoA [cytosol] + CoA [cytosol] + 9.4162e-06 prot_Q9BWD1 [extracellular] -> 2 acetyl-CoA [cytosol] | several | - | ACAT2 | -
HMR_1434_REVNo1: (reversible) (No1) | 2 acetyl-CoA [cytosol] + 3.0864e-07 prot_Q9BWD1 [extracellular] -> acetoacetyl-CoA [cytosol] + CoA [cytosol] | several | - | ACAT2 | -
arm_HMR_3163: (arm) | butyryl-CoA + FAD -> pmet_HMR_3163 | mitochondria | - | ACAD10 or ACADM or ACADS or ACAD8 or ACAD9 or ACADSB or ACAD11 | -
HMR_3163No1: (No1) | 2.8637e-08 prot_Q6JQN1 [extracellular] + pmet_HMR_3163 [mitochondria] -> crotonyl-CoA [mitochondria] + FADH2 [mitochondria] | several | - | ACAD10 | -
HMR_7709_REV: (reversible) | crotonyl-CoA + H2O -> (R)-3-hydroxybutanoyl-CoA | mitochondria | 4.2.1.55 | ECHDC2 | -
HMR_7709 | (R)-3-hydroxybutanoyl-CoA -> crotonyl-CoA + H2O | mitochondria | 4.2.1.55 | ECHDC2 | -
HMR_3163No2: (No2) | 1.4468e-05 prot_P11310 [extracellular] + pmet_HMR_3163 [mitochondria] -> crotonyl-CoA [mitochondria] + FADH2 [mitochondria] | several | - | ACADM | -
HMR_3163No3: (No3) | 1.3355e-05 prot_P16219 [extracellular] + pmet_HMR_3163 [mitochondria] -> crotonyl-CoA [mitochondria] + FADH2 [mitochondria] | several | - | ACADS | -
HMR_3163No4: (No4) | 2.8637e-08 prot_Q9UKU7 [extracellular] + pmet_HMR_3163 [mitochondria] -> crotonyl-CoA [mitochondria] + FADH2 [mitochondria] | several | - | ACAD8 | -
HMR_3163No5: (No5) | 2.8637e-08 prot_Q9H845 [extracellular] + pmet_HMR_3163 [mitochondria] -> crotonyl-CoA [mitochondria] + FADH2 [mitochondria] | several | - | ACAD9 | -
HMR_3163No6: (No6) | 1.3355e-05 prot_P45954 [extracellular] + pmet_HMR_3163 [mitochondria] -> crotonyl-CoA [mitochondria] + FADH2 [mitochondria] | several | - | ACADSB | -
HMR_3163No7: (No7) | 2.8637e-08 prot_Q709F0 [extracellular] + pmet_HMR_3163 [mitochondria] -> crotonyl-CoA [mitochondria] + FADH2 [mitochondria] | several | - | ACAD11 | -
HMR_4604No1: (No1) | acetoacetyl-CoA [peroxisome] + acetyl-CoA [peroxisome] + H2O [peroxisome] + 0.0066613 prot_Q01581 [extracellular] -> CoA [peroxisome] + H+ [peroxisome] + HMG-CoA [peroxisome] | several | - | HMGCS1 | -
arm_HMR_4461: (arm) | (R)-3-hydroxybutanoate + NAD+ -> pmet_HMR_4461 | mitochondria | - | BDH1 or BDH2 | -
HMR_4461No1: (No1) | pmet_HMR_4461 [mitochondria] + 2.01e-07 prot_Q02338 [extracellular] -> acetoacetate [mitochondria] + H+ [mitochondria] + NADH [mitochondria] | several | - | BDH1 | -
arm_HMR_4461_REV: (reversible) (arm) | acetoacetate + H+ + NADH -> pmet_HMR_4461_REV | mitochondria | - | BDH1 or BDH2 | -
HMR_4461_REVNo1: (reversible) (No1) | 3.7538e-07 prot_Q02338 [extracellular] + pmet_HMR_4461_REV [mitochondria] -> (R)-3-hydroxybutanoate [mitochondria] + NAD+ [mitochondria] | several | - | BDH1 | -
HMR_4461_REVNo2: (reversible) (No2) | 3.7538e-07 prot_Q9BUT1 [extracellular] + pmet_HMR_4461_REV [mitochondria] -> (R)-3-hydroxybutanoate [mitochondria] + NAD+ [mitochondria] | several | - | BDH2 | -
HMR_4461No2: (No2) | 2.01e-07 prot_Q9BUT1 [extracellular] + pmet_HMR_4461 [mitochondria] -> acetoacetate [mitochondria] + H+ [mitochondria] + NADH [mitochondria] | several | - | BDH2 | -
arm_HMR_5351: (arm) | 2-hydroxybutyrate + NAD+ -> pmet_HMR_5351 | cytosol | - | LDHB or UEVLD | -
HMR_5351No1: (No1) | 4.6296e-06 prot_P07195 [extracellular] + pmet_HMR_5351 [cytosol] -> 2-oxobutyrate [cytosol] + H+ [cytosol] + NADH [cytosol] | several | - | LDHB | -
arm_HMR_5351_REV: (reversible) (arm) | 2-oxobutyrate + H+ + NADH -> pmet_HMR_5351_REV | cytosol | - | LDHB or UEVLD | -
HMR_5351_REVNo1: (reversible) (No1) | 1.0415e-06 prot_P07195 [extracellular] + pmet_HMR_5351_REV [cytosol] -> 2-hydroxybutyrate [cytosol] + NAD+ [cytosol] | several | - | LDHB | -
HMR_5351_REVNo2: (reversible) (No2) | 1.0415e-06 prot_Q8IX04 [extracellular] + pmet_HMR_5351_REV [cytosol] -> 2-hydroxybutyrate [cytosol] + NAD+ [cytosol] | several | - | UEVLD | -
HMR_5351No2: (No2) | 4.6296e-06 prot_Q8IX04 [extracellular] + pmet_HMR_5351 [cytosol] -> 2-oxobutyrate [cytosol] + H+ [cytosol] + NADH [cytosol] | several | - | UEVLD | -

Genes: ECHDC2, ACAT2, AACS, ACAD10, ACADM, ACADS, ACAD8, ACAD9, ACADSB, ACAD11, BDH1, BDH2, HMGCS1, LDHB, UEVLD